The Consensus Genome-Scale Metabolic Model of Yeast (laksherthanlife/model-frederick): Phenylalanine metabolism
Organism: Saccharomyces cerevisiae S288C
7 reactions and 13 genes.

- H+ + NADH + phenylacetaldehyde -> 2-phenylethanol + NAD in the mitochondrion. aldehyde dehydrogenase (2-phenylethanol, NAD) (EC 1.1.1.1), encoded by ADH4 or ADH3. PMID 12499363. KEGG R02611; MetaNetX MNXR95722.
- H+ + keto-phenylpyruvate -> CO2 + phenylacetaldehyde in the cytoplasm. phenylpyruvate decarboxylase (EC 4.1.1.43), encoded by ARO10. PMID 12902239. KEGG R01377; MetaNetX MNXR125761. MetaNetX ID curated (PR #220)
- H+ + NADH + phenylacetaldehyde -> 2-phenylethanol + NAD in the cytoplasm. aldehyde dehydrogenase (2-phenylethanol, NAD) (EC 1.1.1.-, 1.1.1.1, 1.1.1.284), encoded by ADH5 or SFA1 or ADH1. PMID 12702265. KEGG R02611; MetaNetX MNXR95722.
- H+ + NADPH + phenylacetaldehyde -> 2-phenylethanol + NADP(+) in the cytoplasm. aldehyde dehydrogenase (2-phenylethanol, NADP) (EC 1.1.1.2), encoded by ADH7 or ADH6. PMID 11742541, 12423374. MetaNetX MNXR95723.
- H2O + NAD + phenylacetaldehyde -> 2 H+ + NADH + phenylacetic acid in the cytoplasm. aldehyde dehydrogenase (phenylacetaldehyde, NAD) (EC 1.2.1.3), encoded by ALD3 or ALD2. PMID 8801420. KEGG R02536; MetaNetX MNXR95743.
- H2O + 2-Phenylacetamide <-> ammonium + phenylacetic acid in the cytoplasm. 2-phenylacetamide amidohydrolase (EC 3.5.1.4), encoded by AMD2. KEGG R02540; MetaNetX MNXR95813. added after new annotation (PR #142)
- acetyl-CoA + D-phenylalanine -> CoA + N-acetyl-D-phenylalanine in the cytoplasm. D-phenylalanine N-acetyltransferase (EC 2.3.1.36), encoded by HPA3 or HPA2. KEGG R03903. New rxns from databases curation (PR #304)